Glucosinolate biosynthesis in Agrobacterium tumefaciens (strain C58 / ATCC 33970)
Subsystem of Path2Models BMID000000140765, a genome-scale metabolic model of Agrobacterium tumefaciens (strain C58 / ATCC 33970). It holds 3 reactions and 1 gene.
The model assigns no subsystems; reactions are grouped by the KEGG pathway of their KEGG reaction, so a group may be only a fragment of its pathway. Arrows are two-way because the pipeline did not curate directions.

1. L-Valine:2-oxoglutarate aminotransferase, EC 2.6.1.42, 2.6.1.6
   3-methyl-2-oxobutanoate + L-glutamate <-> L-valine zwitterion + 2-oxoglutarate  (intracellular)
   Genes: ATU_RS04290 [Atu0871]
   KEGG R01214

2. L-Isoleucine:2-oxoglutarate aminotransferase, EC 2.6.1.42, 2.6.1.67
   2-oxoglutarate + L-isoleucine zwitterion <-> (S)-3-methyl-2-oxovalerate + L-glutamate  (intracellular)
   Genes: ATU_RS04290 [Atu0871]
   KEGG R02199

3. L-Leucine:2-oxoglutarate aminotransferase, EC 2.6.1.42, 2.6.1.6, 2.6.1.67
   4-methyl-2-oxopentanoate + L-glutamate <-> L-leucine zwitterion + 2-oxoglutarate  (intracellular)
   Genes: ATU_RS04290 [Atu0871]
   KEGG R01090